Phenylalanine, tyrosine and tryptophan biosynthesis in Propionibacterium acnes 266
Subsystem of Path2Models BMID000000142828, a genome-scale metabolic model of Propionibacterium acnes 266. It holds 24 reactions and 15 genes.
The model assigns no subsystems; reactions are grouped by the KEGG pathway of their KEGG reaction, so a group may be only a fragment of its pathway. Arrows are two-way because the pipeline did not curate directions.

1. L-serine hydro-lyase [adding 1-C-(indol-3-yl)glycerol 3-phosphate; L-tryptophan and glyceraldehyde-3-phosphate-forming], EC 4.2.1.20
   H2O + D-glyceraldehyde 3-phosphate + L-tryptophan zwitterion <-> L-serine + (1S,2R)-1-C-(indol-3-yl)glycerol 3-phosphate(2-)  (intracellular)
   Genes: PAZ_c11800 or PAZ_c11810
   KEGG R02722

2. (1S,2R)-1-C-(indol-3-yl)glycerol 3-phosphate D-glyceraldehyde-3-phosphate-lyase, EC 4.1.2.8, 4.2.1.20
   indole + D-glyceraldehyde 3-phosphate <-> (1S,2R)-1-C-(indol-3-yl)glycerol 3-phosphate(2-)  (intracellular)
   Genes: PAZ_c11810
   KEGG R02340

3. 1-(2-Carboxyphenylamino)-1-deoxy-D-ribulose-5-phosphate carboxy-lyase(cyclizing), EC 4.1.1.48
   H(+) + 1-(2-carboxylatophenylamino)-1-deoxy-D-ribulose 5-phosphate(3-) <-> CO(2) + H2O + (1S,2R)-1-C-(indol-3-yl)glycerol 3-phosphate(2-)  (intracellular)
   Genes: PAZ_c11790
   KEGG R03508

4. Prephenate:NAD+ oxidoreductase(decarboxylating), EC 1.3.1.12, 1.3.1.43, 1.3.1.52
   prephenate + NAD(+) <-> NADH(2-) + CO(2) + 3-(4-hydroxyphenyl)pyruvate  (intracellular)
   Genes: PAZ_c12570
   KEGG R01728

5. L-tyrosine:2-oxoglutarate aminotransferase, EC 2.6.1.1, 2.6.1.5, 2.6.1.57, 2.6.1.9
   2-oxoglutarate + L-tyrosine zwitterion <-> 3-(4-hydroxyphenyl)pyruvate + L-glutamate  (intracellular)
   Genes: PAZ_c00360 or PAZ_c12020
   KEGG R00734

6. Prephenate:NADP+ oxidoreductase(decarboxylating), EC 1.3.1.13, 1.3.1.43
   CO(2) + 3-(4-hydroxyphenyl)pyruvate + NADPH <-> NADP(+) + prephenate  (intracellular)
   Genes: PAZ_c12570
   KEGG R01730

7. Shikimate:NADP+ 3-oxidoreductase, EC 1.1.1.25, 1.1.1.282
   H(+) + NADPH + 3-Dehydroshikimate <-> NADP(+) + shikimate  (intracellular)
   Genes: PAZ_c12300
   KEGG R02413

8. ATP:shikimate 3-phosphotransferase, EC 2.7.1.71
   H(+) + 3-phosphoshikimate + ADP <-> ATP + shikimate  (intracellular)
   Genes: PAZ_c12320
   KEGG R02412

9. Shikimate:pyrroloquinoline-quinone 3-oxidoreductase, EC 1.1.5.8, 1.1.99.25
   3-Dehydroshikimate + pyrroloquinoline quinol(3-) <-> pyrroloquinoline quinone + shikimate  (intracellular)
   Genes: PAZ_c12300
   KEGG R02415

10. shikimate:NAD+ 3-oxidoreductase, EC 1.1.1.-, 1.1.1.25, 1.1.1.282
   H(+) + NADH(2-) + 3-Dehydroshikimate <-> shikimate + NAD(+)  (intracellular)
   Genes: PAZ_c12300
   KEGG R06847

11. L-phenylalanine:NAD+ oxidoreductase (deaminating), EC 1.4.1.20, 1.4.1.9
   H2O + NAD(+) + L-phenylalanine <-> H(+) + NADH(2-) + NH4(+) + keto-phenylpyruvate  (intracellular)
   Genes: PAZ_c00360 or PAZ_c12020
   KEGG R00688

12. L-Phenylalanine:oxygen oxidoreductase (deaminating), EC 1.4.3.2
   H2O + dioxygen + L-phenylalanine <-> NH4(+) + keto-phenylpyruvate + hydrogen peroxide  (intracellular)
   Genes: PAZ_c00360 or PAZ_c12020
   KEGG R00689

13. L-Tyrosine:oxygen oxidoreductase (deaminating), EC 1.4.3.2
   H(+) + H2O + dioxygen + L-tyrosine zwitterion <-> H(+) + NH4(+) + 3-(4-hydroxyphenyl)pyruvate + hydrogen peroxide  (intracellular)
   Genes: PAZ_c00360 or PAZ_c12020
   KEGG R00729

14. L-tyrosine:pyruvate aminotransferase, EC 2.6.1.58
   pyruvate + L-tyrosine zwitterion <-> 3-(4-hydroxyphenyl)pyruvate + L-alanine zwitterion  (intracellular)
   Genes: PAZ_c00360 or PAZ_c12020
   KEGG R09254

15. L-phenylalanine:pyruvate aminotransferase, EC 2.6.1.58
   pyruvate + L-phenylalanine <-> keto-phenylpyruvate + L-alanine zwitterion  (intracellular)
   Genes: PAZ_c00360 or PAZ_c12020
   KEGG R00692

16. L-Phenylalanine:2-oxoglutarate aminotransferase, EC 2.6.1.1, 2.6.1.24, 2.6.1.42, 2.6.1.5, 2.6.1.57, 2.6.1.58, 2.6.1.60, 2.6.1.7, 2.6.1.9
   2-oxoglutarate + L-phenylalanine <-> keto-phenylpyruvate + L-glutamate  (intracellular)
   Genes: PAZ_c00360 or PAZ_c12020
   KEGG R00694

17. Chorismate pyruvatemutase, EC 5.4.99.5
   chorismate(2-) <-> prephenate  (intracellular)
   Genes: PAZ_c18430
   KEGG R01715

18. L-serine hydro-lyase (adding indole; L-tryptophan-forming), EC 4.2.1.122, 4.2.1.20
   H2O + L-tryptophan zwitterion <-> indole + L-serine  (intracellular)
   Genes: PAZ_c11800 or PAZ_c11810
   KEGG R00674

19. Phosphoenolpyruvate:D-erythrose-4-phosphate C-(1-carboxyvinyl)transferase (phosphate hydrolysing, 2-carboxy-2-oxoethyl-forming), EC 2.5.1.54, 4.1.2.15
   H2O + D-erythrose 4-phosphate(2-) + phosphoenolpyruvate <-> 7-phospho-2-dehydro-3-deoxy-D-arabino-heptonate + phosphate  (intracellular)
   Genes: PAZ_c07760
   KEGG R01826

20. 2-Dehydro-3-deoxy-D-arabino-heptonate 7-phosphate phosphate-lyase (cyclyzing), EC 4.2.3.4, 4.6.1.3
   (-)-3-dehydroquinate + phosphate <-> 7-phospho-2-dehydro-3-deoxy-D-arabino-heptonate  (intracellular)
   Genes: PAZ_c12330
   KEGG R03083

21. 5-O-(1-Carboxyvinyl)-3-phosphoshikimate phosphate-lyase (chorismate-forming), EC 4.2.3.5
   chorismate(2-) + phosphate <-> 5-O-(1-carboxylatovinyl)-3-phosphonatoshikimate  (intracellular)
   Genes: PAZ_c12310
   KEGG R01714

22. Phosphoenolpyruvate:3-phosphoshikimate 5-O-(1-carboxyvinyl)-transferase, EC 2.5.1.19
   3-phosphoshikimate + phosphoenolpyruvate <-> 5-O-(1-carboxylatovinyl)-3-phosphonatoshikimate + phosphate  (intracellular)
   Genes: PAZ_c13200
   KEGG R03460

23. N-(5-Phospho-beta-D-ribosyl)anthranilate ketol-isomerase, EC 5.3.1.24
   N-(5-phosphonato-beta-D-ribosyl)anthranilate <-> 1-(2-carboxylatophenylamino)-1-deoxy-D-ribulose 5-phosphate(3-)  (intracellular)
   Genes: PAZ_c12050
   KEGG R03509

24. 3-Dehydroquinate hydro-lyase, EC 4.2.1.10
   H2O + 3-Dehydroshikimate <-> (-)-3-dehydroquinate  (intracellular)
   Genes: PAZ_c17560
   KEGG R03084